Ubiquinone and other terpenoid-quinone biosynthesis in Streptococcus pneumoniae GA43264
Subsystem of AGORA2 Streptococcus pneumoniae GA43264, a genome-scale metabolic model of Streptococcus pneumoniae GA43264, version 2.01. It holds 21 reactions and 1 gene.

1. oxidoreductase, EC 1.14.13.-
   2-Octaprenyl-3-methyl-6-methoxy-1,4-benzoquinone + NADPH + O2 → H2O + NADP+ + 2-Octaprenyl-3-methyl-5-hydroxy-6-methoxy-1,4-benzoquinone  (cytosol)

2. 3-demethylubiquinone-9 3-o-methyltransferase, EC 2.1.1.64
   S-Adenosyl-L-methionine + 2-Octaprenyl-3-methyl-5-hydroxy-6-methoxy-1,4-benzoquinone ⇌ S-Adenosyl-L-homocysteine + Ubiquinone-8  (cytosol)

3. S-adenosylmethione:2-demthylmenaquinone methyltransferase (menaquinone 7), reversed, EC 2.1.1.163
   S-Adenosyl-L-homocysteine + H+ + Menaquinone 7 → 2-Demethylmenaquinone 7 + S-Adenosyl-L-methionine  (cytosol)

4. 1,4-dihydroxy-2-naphthoate polyprenyltransferase, EC 2.5.1.74
   2-Demethylmenaquinone 7 + CO2 + NADH + Diphosphate → 1,4-Dihydroxy-2-naphthoate + all-trans-Heptaprenyl diphosphate + NAD+  (cytosol)

5. 1,4-dihydroxy-2-naphthoate octaprenyltransferase, EC 2.5.1.74
   1,4-Dihydroxy-2-naphthoate + H+ + all-trans-Octaprenyl diphosphate → 2-Demethylmenaquinol 8 + CO2 + Diphosphate  (cytosol)

6. S-adenosylmethione:2-demthylmenaquinone methyltransferase (menaquinone 8)
   2-Demethylmenaquinone 8 + S-Adenosyl-L-methionine ⇌ S-Adenosyl-L-homocysteine + H+ + Menaquinone 8  (cytosol)
   Genes: 760817.3.1582.peg

7. 3-Dimethylubiquinonol 3-methyltransferase, EC 2.1.1.64
   2-Octaprenyl-3-methyl-5-hydroxy-6-methoxy-1,4-benzoquinol + S-Adenosyl-L-methionine → S-Adenosyl-L-homocysteine + H+ + Ubiquinol-8  (cytosol)

8. 2-octaprenyl-6-hydroxyphenol methylase, EC 2.1.1.222, 2.1.1.64
   2-Octaprenyl-6-hydroxyphenol + S-Adenosyl-L-methionine → 2-Octaprenyl-6-methoxyphenol + S-Adenosyl-L-homocysteine + H+  (cytosol)

9. 2-octaprenyl-6-methoxyphenol hydroxylase, EC 1.14.13.-
   2-Octaprenyl-6-methoxyphenol + O2 → 2-Octaprenyl-6-methoxy-1,4-benzoquinone + H2O  (cytosol)

10. 2-octaprenyl-6-methoxyphenol hydroxylase (anaerobic), EC 1.14.13.-
   2-Octaprenyl-6-methoxyphenol + 2 ATP + 3 H2O + NAD+ → 2-Octaprenyl-6-methoxy-1,4-benzoquinol + 2 ADP + 3 H+ + NADH + 2 phosphate  (cytosol)

11. 2-Octaprenyl-6-methoxy-benzoquinol methylase, EC 2.1.1.201
   2-Octaprenyl-6-methoxy-1,4-benzoquinol + S-Adenosyl-L-methionine → 2-Octaprenyl-3-methyl-6-methoxy- 1,4-benzoquinol + S-Adenosyl-L-homocysteine + H+  (cytosol)

12. 2-Octaprenyl-3-methyl-6-methoxy-1,4-benzoquinol hydroxylase (anaerobic), EC 1.14.13.-
   2-Octaprenyl-3-methyl-6-methoxy- 1,4-benzoquinol + 2 ATP + 3 H2O + NAD+ → 2-Octaprenyl-3-methyl-5-hydroxy-6-methoxy-1,4-benzoquinol + 2 ADP + 3 H+ + NADH + 2 phosphate  (cytosol)

13. Chorismate pyruvate lyase, EC 4.1.3.40
   chorismate → 4-hydroxybenzoate + Pyruvate  (cytosol)

14. Hydroxybenzoate octaprenyltransferase, EC 2.5.1.39
   4-hydroxybenzoate + all-trans-Octaprenyl diphosphate → 3-Octaprenyl-4-hydroxybenzoate + Diphosphate  (cytosol)

15. Octaprenyl-hydroxybenzoate decarboxylase, EC 4.1.1.-
   3-Octaprenyl-4-hydroxybenzoate + H+ → 2-Octaprenylphenol + CO2  (cytosol)

16. 2-Octaprenylphenol hydroxylase (anaerobic)
   2-Octaprenylphenol + 2 ATP + 3 H2O + NAD+ → 2-Octaprenyl-6-hydroxyphenol + 2 ADP + 3 H+ + NADH + 2 phosphate  (cytosol)

17. 2 succinyl 6 hydroxy 2 4 cyclohexadiene 1 carboxylate synthase, EC 4.2.99.20, 2.2.1.9
   2-Oxoglutarate + H+ + Isochorismate ⇌ 2-Succinyl-6-hydroxy-2,4-cyclohexadiene-1-carboxylate + CO2 + Pyruvate  (cytosol)

18. O-succinylbenzoate-CoA synthase, EC 4.2.1.-
   2-Succinyl-6-hydroxy-2,4-cyclohexadiene-1-carboxylate → H2O + o-Succinylbenzoate  (cytosol)

19. o-succinylbenzoate-CoA ligase, EC 6.2.1.26
   ATP + CoA + o-Succinylbenzoate → AMP + Diphosphate + O-Succinylbenzoyl-CoA  (cytosol)

20. naphthoate synthase, EC 4.1.3.36
   O-Succinylbenzoyl-CoA → CoA + 1,4-Dihydroxy-2-naphthoate  (cytosol)

21. isochorismate synthase, EC 5.4.99.6
   chorismate ⇌ Isochorismate  (cytosol)